# Microbial metabolism in diverse environments - Rothia terrae
KEGG pathway rter01120
Organism: Rothia terrae (Prokaryotes > Bacteria > Actinomycetota > Rothia)
The steps and any description are KEGG's general ones. This genome's genes are matched to them by orthology.
Class: Pathway map

[Pentose phosphate pathway (Pentose phosphate cycle) (module M00004, complete in this genome)]
1. beta-D-Glucose 6-phosphate <=> D-Glucono-1,5-lactone 6-phosphate. beta-D-Glucose 6-phosphate + NADP+ <=> D-Glucono-1,5-lactone 6-phosphate + NADPH + H+ (R02736, EC 1.1.1.363, 1.1.1.49). Catalysed by glucose-6-phosphate 1-dehydrogenase: IDM49_06680. Alternatively: beta-D-Glucose 6-phosphate + NAD+ <=> D-Glucono-1,5-lactone 6-phosphate + NADH + H+ (R10907, EC 1.1.1.363). Catalysed by glucose-6-phosphate 1-dehydrogenase: IDM49_06680.
2. D-Glucono-1,5-lactone 6-phosphate <=> 6-Phospho-D-gluconate. D-Glucono-1,5-lactone 6-phosphate + H2O <=> 6-Phospho-D-gluconate (R02035, EC 3.1.1.31). Catalysed by 6-phosphogluconolactonase: pgl (IDM49_06690).
3. 6-Phospho-D-gluconate <=> D-Ribulose 5-phosphate. 6-Phospho-D-gluconate + NADP+ <=> D-Ribulose 5-phosphate + CO2 + NADPH + H+ (R01528, EC 1.1.1.44). Catalysed by 6-phosphogluconate dehydrogenase: gndA (IDM49_05245). Alternatively: 6-Phospho-D-gluconate + NAD+ <=> D-Ribulose 5-phosphate + CO2 + NADH + H+ (R10221, EC 1.1.1.343). Catalysed by 6-phosphogluconate dehydrogenase: gndA.
4. D-Ribulose 5-phosphate <=> D-Xylulose 5-phosphate (R01529, EC 5.1.3.1). Catalysed by ribulose-phosphate 3-epimerase: rpe (IDM49_07105).
5. From the product of step 3: D-Ribulose 5-phosphate <=> D-Ribose 5-phosphate. D-Ribose 5-phosphate <=> D-Ribulose 5-phosphate (R01056, EC 5.3.1.6). Catalysed by ribose 5-phosphate isomerase B: IDM49_05345.
6. D-Ribose 5-phosphate + D-Xylulose 5-phosphate <=> Sedoheptulose 7-phosphate + D-Glyceraldehyde 3-phosphate. Sedoheptulose 7-phosphate + D-Glyceraldehyde 3-phosphate <=> D-Ribose 5-phosphate + D-Xylulose 5-phosphate (R01641, EC 2.2.1.1). Catalysed by transketolase: IDM49_06670.
7. Sedoheptulose 7-phosphate + D-Glyceraldehyde 3-phosphate <=> D-Erythrose 4-phosphate + D-Fructose 6-phosphate (R08575, EC 2.2.1.2). Catalysed by transaldolase: tal (IDM49_06675).
8. D-Erythrose 4-phosphate + D-Xylulose 5-phosphate <=> D-Fructose 6-phosphate + D-Glyceraldehyde 3-phosphate. D-Fructose 6-phosphate + D-Glyceraldehyde 3-phosphate <=> D-Erythrose 4-phosphate + D-Xylulose 5-phosphate (R01067, EC 2.2.1.1). Catalysed by transketolase: IDM49_06670.
9. D-Fructose 6-phosphate <=> alpha-D-Glucose 6-phosphate. alpha-D-Glucose 6-phosphate <=> D-Fructose 6-phosphate (R13199, EC 5.3.1.9). Catalysed by glucose-6-phosphate isomerase: pgi (IDM49_03940).
10. alpha-D-Glucose 6-phosphate <=> beta-D-Glucose 6-phosphate (R02739, EC 5.3.1.9). Catalysed by glucose-6-phosphate isomerase: pgi.

[Dissimilatory nitrate reduction, nitrate => ammonia (module M00530, complete in this genome)]
1. Nitrate <=> Nitrite. Nitrite + Acceptor + H2O <=> Nitrate + Reduced acceptor (R00798, EC 1.7.99.-). Catalysed by nitrate reductase / nitrite oxidoreductase, alpha subunit: IDM49_03145; nitrate reductase / nitrite oxidoreductase, beta subunit: narH (IDM49_03150); nitrate reductase gamma subunit: narI (IDM49_03160). Alternatively: Nitrate + Hydroquinone <=> Nitrite + Quinone + H2O (R09497, EC 1.7.5.1). Catalysed by nitrate reductase / nitrite oxidoreductase, alpha subunit: IDM49_03145; nitrate reductase / nitrite oxidoreductase, beta subunit: narH; nitrate reductase gamma subunit: narI.
2. Nitrite <=> Ammonia. Ammonia + 3 NAD+ + 2 H2O <=> Nitrite + 3 NADH + 3 H+ (R00787, EC 1.7.1.15). Catalysed by nitrite reductase (NADH) large subunit: IDM49_05435; nitrite reductase (NADH) small subunit: nirD (IDM49_05440).

[Phosphate acetyltransferase-acetate kinase pathway, acetyl-CoA => acetate (module M00579, complete in this genome)]
1. Acetyl-CoA <=> Acetyl phosphate. Acetyl-CoA + Orthophosphate <=> CoA + Acetyl phosphate (R00230, EC 2.3.1.8). Catalysed by phosphate acetyltransferase: pta (IDM49_00820).
2. Acetyl phosphate <=> Acetate. ATP + Acetate <=> ADP + Acetyl phosphate (R00315, EC 2.7.2.1). Catalysed by acetate kinase: IDM49_00815.

[Reductive pentose phosphate cycle (Calvin cycle) (module M00165, partly present)]
1. CO2 + D-Ribulose 1,5-bisphosphate <=> 3-Phospho-D-glycerate. Reaction R00024. No gene is listed for this step.
2. 3-Phospho-D-glycerate <=> 3-Phospho-D-glyceroyl phosphate. ATP + 3-Phospho-D-glycerate <=> ADP + 3-Phospho-D-glyceroyl phosphate (R01512, EC 2.7.2.3). Catalysed by phosphoglycerate kinase: IDM49_06705.
3. 3-Phospho-D-glyceroyl phosphate <=> D-Glyceraldehyde 3-phosphate. D-Glyceraldehyde 3-phosphate + Orthophosphate + NAD+ <=> 3-Phospho-D-glyceroyl phosphate + NADH + H+ (R01061, EC 1.2.1.12). Catalysed by glyceraldehyde 3-phosphate dehydrogenase (phosphorylating): IDM49_01050, gap (IDM49_06710).
4. D-Glyceraldehyde 3-phosphate <=> Glycerone phosphate (R01015, EC 5.3.1.1). Catalysed by triosephosphate isomerase (TIM): IDM49_06700.
5. D-Glyceraldehyde 3-phosphate + Glycerone phosphate <=> D-Fructose 1,6-bisphosphate. D-Fructose 1,6-bisphosphate <=> Glycerone phosphate + D-Glyceraldehyde 3-phosphate (R01068, EC 4.1.2.13). Catalysed by fructose-bisphosphate aldolase, class II: fbaA (IDM49_01310).
6. D-Fructose 1,6-bisphosphate <=> D-Fructose 6-phosphate. D-Fructose 1,6-bisphosphate + H2O <=> D-Fructose 6-phosphate + Orthophosphate (R00762, EC 3.1.3.11). Catalysed by fructose-1,6-bisphosphatase II: glpX (IDM49_09015).
7. D-Fructose 6-phosphate + D-Glyceraldehyde 3-phosphate <=> D-Erythrose 4-phosphate + D-Xylulose 5-phosphate. Reaction R01067 (IDM49_06670), as in step 8 of module M00004.
8. D-Erythrose 4-phosphate + Glycerone phosphate <=> Sedoheptulose 1,7-bisphosphate. Sedoheptulose 1,7-bisphosphate <=> Glycerone phosphate + D-Erythrose 4-phosphate (R01829, EC 4.1.2.13). Catalysed by fructose-bisphosphate aldolase, class II: fbaA.
9. From the product of step 7: D-Erythrose 4-phosphate + D-Fructose 6-phosphate <=> Sedoheptulose 7-phosphate + D-Glyceraldehyde 3-phosphate. Reaction R08575 (tal), as in step 7 of module M00004.
10. From the product of step 8: Sedoheptulose 1,7-bisphosphate <=> Sedoheptulose 7-phosphate. Reaction R01845. No gene is listed for this step.
11. Sedoheptulose 7-phosphate + D-Glyceraldehyde 3-phosphate <=> D-Ribose 5-phosphate + D-Xylulose 5-phosphate. Reaction R01641 (IDM49_06670), as in step 6 of module M00004.
12. D-Ribose 5-phosphate <=> D-Ribulose 5-phosphate. Reaction R01056 (IDM49_05345), as in step 5 of module M00004.
13. From the product of step 11: D-Xylulose 5-phosphate <=> D-Ribulose 5-phosphate. Reaction R01529 (rpe), as in step 4 of module M00004.
14. D-Ribulose 5-phosphate <=> D-Ribulose 1,5-bisphosphate. Reaction R01523. No gene is listed for this step.

[Reductive citrate cycle (Arnon-Buchanan cycle) (module M00173, partly present)]
1. Acetyl-CoA <=> Pyruvate. Reaction R01196 or R10866. No gene is listed for this step.
2. Pyruvate <=> Phosphoenolpyruvate. Reaction R00199 or R00206. No gene is listed for this step.
3. Phosphoenolpyruvate <=> Oxaloacetate. Reaction R00345. No gene is listed for this step.
  Alternative to steps 2-3: Pyruvate <=> Oxaloacetate. ATP + Pyruvate + HCO3- <=> ADP + Orthophosphate + Oxaloacetate (R00344, EC 6.4.1.1). Catalysed by pyruvate carboxylase: IDM49_07645.
4. Oxaloacetate <=> (S)-Malate. (S)-Malate + NAD+ <=> Oxaloacetate + NADH + H+ (R00342, EC 1.1.1.37). Catalysed by malate dehydrogenase: IDM49_07340.
5. (S)-Malate <=> Fumarate. (S)-Malate <=> Fumarate + H2O (R01082, EC 4.2.1.2). Catalysed by fumarate hydratase, class II: IDM49_09030.
6. Fumarate <=> Succinate. Quinone + Succinate <=> Hydroquinone + Fumarate (R02164, EC 1.3.5.1). Catalysed by succinate dehydrogenase flavoprotein subunit: IDM49_09185, IDM49_10625; succinate dehydrogenase iron-sulfur subunit: IDM49_09180, IDM49_10620; succinate dehydrogenase cytochrome b subunit: sdhC (IDM49_09195), IDM49_10630; succinate dehydrogenase membrane anchor subunit: IDM49_09190.
7. Succinate <=> Succinyl-CoA. ATP + Succinate + CoA <=> ADP + Orthophosphate + Succinyl-CoA (R00405, EC 6.2.1.5). Catalysed by succinyl-CoA synthetase alpha subunit: sucD (IDM49_02200); succinyl-CoA synthetase beta subunit: sucC (IDM49_02195).
8. Succinyl-CoA <=> 2-Oxoglutarate. Reaction R01197. No gene is listed for this step.
9. 2-Oxoglutarate <=> Isocitrate. Isocitrate + NADP+ <=> 2-Oxoglutarate + CO2 + NADPH + H+ (R00267, EC 1.1.1.42). Catalysed by isocitrate dehydrogenase: IDM49_03875.
10. Isocitrate <=> cis-Aconitate. Isocitrate <=> cis-Aconitate + H2O (R01900, EC 4.2.1.3). Catalysed by aconitate hydratase: acnA (IDM49_07210).
11. cis-Aconitate <=> Citrate. Citrate <=> cis-Aconitate + H2O (R01325, EC 4.2.1.3). Catalysed by aconitate hydratase: acnA.
12. Citrate <=> (3S)-Citryl-CoA. Reaction R01322. No gene is listed for this step.
13. (3S)-Citryl-CoA <=> Oxaloacetate + Acetyl-CoA. Reaction R00354. No gene is listed for this step.

[Methylcitrate cycle (module M00982, partly present)]
1. Oxaloacetate + Propanoyl-CoA <=> 2-Methylcitrate. Reaction R00931. No gene is listed for this step.
2. 2-Methylcitrate <=> 2-Methyl-trans-aconitate. Reaction R11263. No gene is listed for this step.
3. 2-Methyl-trans-aconitate <=> (Z)-But-2-ene-1,2,3-tricarboxylate. Reaction R11264. No gene is listed for this step.
4. (Z)-But-2-ene-1,2,3-tricarboxylate <=> (2S,3R)-3-Hydroxybutane-1,2,3-tricarboxylate. (2S,3R)-3-Hydroxybutane-1,2,3-tricarboxylate <=> (Z)-But-2-ene-1,2,3-tricarboxylate + H2O (R04425, EC 4.2.1.99). Catalysed by aconitate hydratase A / 2-methylisocitrate dehydratase: acnA.
5. (2S,3R)-3-Hydroxybutane-1,2,3-tricarboxylate <=> Succinate. Reaction R00409. No gene is listed for this step.
6. Succinate <=> Fumarate. Reaction R02164 (IDM49_09185, IDM49_10625, IDM49_09180, IDM49_10620, sdhC, IDM49_10630, IDM49_09190), as in step 6 of module M00173.
7. Fumarate <=> (S)-Malate. Reaction R01082 (IDM49_09030), as in step 5 of module M00173.
8. (S)-Malate <=> Oxaloacetate. Reaction R00342 (IDM49_07340), as in step 4 of module M00173. Alternatively: (S)-Malate + Quinone <=> Oxaloacetate + Hydroquinone (R00361, EC 1.1.5.4). Catalysed by malate dehydrogenase (quinone): IDM49_04820.

[Assimilatory sulfate reduction, sulfate => H2S (module M00176, partly present)]
1. Sulfate <=> Adenylyl sulfate. ATP + Sulfate <=> Diphosphate + Adenylyl sulfate (R00529, EC 2.7.7.4). Catalysed by sulfate adenylyltransferase subunit 1: IDM49_05390; sulfate adenylyltransferase subunit 2: IDM49_05385.
2. Adenylyl sulfate <=> 3'-Phosphoadenylyl sulfate. Reaction R00509. No gene is listed for this step.
3. 3'-Phosphoadenylyl sulfate <=> Sulfite. Thioredoxin + 3'-Phosphoadenylyl sulfate <=> Thioredoxin disulfide + Sulfite + Adenosine 3',5'-bisphosphate (R02021, EC 1.8.4.8). Catalysed by phosphoadenosine phosphosulfate reductase: IDM49_05380.
4. Sulfite <=> Hydrogen sulfide. Hydrogen sulfide + 6 Oxidized ferredoxin + 3 H2O <=> Sulfite + 6 Reduced ferredoxin + 6 H+ (R00859, EC 1.8.7.1). Catalysed by sulfite reductase (ferredoxin): IDM49_05400.

[Denitrification, nitrate => nitrogen (module M00529, partly present)]
1. Nitrate <=> Nitrite. Reaction R00798 (IDM49_03145, narH, narI), as in step 1 of module M00530.
2. Nitrite <=> Nitric oxide. Nitric oxide + H2O + Ferricytochrome c <=> Nitrite + Ferrocytochrome c + H+ (R00783, EC 1.7.2.1). Catalysed by nitrite reductase (NO-forming): IDM49_10655. Alternatively: Nitric oxide + H2O + Oxidized azurin <=> Nitrite + Reduced azurin + H+ (R00785, EC 1.7.2.1). Catalysed by nitrite reductase (NO-forming): IDM49_10655.
3. Nitric oxide <=> Nitrous oxide. Reaction R00294. No gene is listed for this step.
4. Nitrous oxide <=> Nitrogen. Reaction R02804. No gene is listed for this step.

[Further reactions]
  Acetyl-CoA <=> Malonyl-CoA. ATP + Acetyl-CoA + HCO3- <=> ADP + Orthophosphate + Malonyl-CoA (R00742, EC 6.4.1.2). Catalysed by acetyl-CoA/propionyl-CoA/long-chain acyl-CoA carboxylase, biotin carboxylase, biotin carboxyl carrier protein: IDM49_08690, IDM49_10795.
  3-Hydroxypropionyl-CoA <=> Propenoyl-CoA. 3-Hydroxypropionyl-CoA <=> Propenoyl-CoA + H2O (R03045, EC 4.2.1.17). Catalysed by enoyl-CoA hydratase: IDM49_00990.
  Propanoyl-CoA <=> (S)-Methylmalonyl-CoA. ATP + Propanoyl-CoA + HCO3- <=> ADP + Orthophosphate + (S)-Methylmalonyl-CoA (R01859, EC 6.4.1.3). Catalysed by acetyl-CoA/propionyl-CoA/long-chain acyl-CoA carboxylase, biotin carboxylase, biotin carboxyl carrier protein: IDM49_08690, IDM49_10795; propionyl-CoA/long-chain acyl-CoA carboxylase carboxyl transferase subunit: IDM49_08660.
  Crotonoyl-CoA <=> (S)-3-Hydroxybutanoyl-CoA. (S)-3-Hydroxybutanoyl-CoA <=> Crotonoyl-CoA + H2O (R03026, EC 4.2.1.17). Catalysed by enoyl-CoA hydratase: IDM49_00990.
  Catechol <=> 2-Hydroxymuconate semialdehyde. Catechol + Oxygen <=> 2-Hydroxymuconate semialdehyde (R00816, EC 1.13.11.2). Catalysed by catechol 2,3-dioxygenase: IDM49_03890.
  4-Methylcatechol <=> 2-Hydroxy-5-methyl-cis,cis-muconic semialdehyde. 4-Methylcatechol + Oxygen <=> 2-Hydroxy-5-methyl-cis,cis-muconic semialdehyde (R05295, EC 1.13.11.2). Catalysed by catechol 2,3-dioxygenase: IDM49_03890.
  Oxaloacetate + Acetyl-CoA <=> Citrate. Citrate + CoA <=> Acetyl-CoA + H2O + Oxaloacetate (R00351, EC 2.3.3.1). Catalysed by citrate synthase: IDM49_03975.
  Isocitrate <=> Oxalosuccinate. Isocitrate + NADP+ <=> Oxalosuccinate + NADPH + H+ (R01899, EC 1.1.1.42). Catalysed by isocitrate dehydrogenase: IDM49_03875.
  Oxalosuccinate <=> 2-Oxoglutarate. Oxalosuccinate <=> 2-Oxoglutarate + CO2 (R00268, EC 1.1.1.42). Catalysed by isocitrate dehydrogenase: IDM49_03875.
  2-Oxoglutarate <=> L-Glutamate. L-Glutamate + NADP+ + H2O <=> 2-Oxoglutarate + Ammonia + NADPH + H+ (R00248, EC 1.4.1.13). Catalysed by glutamate synthase (NADPH) large chain: gltB (IDM49_06895); glutamate synthase (NADPH) small chain: IDM49_06890.
  5-Oxopentanoate <=> Glutarate. 5-Oxopentanoate + NAD+ + H2O <=> Glutarate + NADH + H+ (R02401, EC 1.2.1.20). Catalysed by succinate-semialdehyde dehydrogenase / glutarate-semialdehyde dehydrogenase: IDM49_01265, IDM49_07110, IDM49_10510.
  Glycine <=> L-Serine. 5,10-Methylenetetrahydrofolate + Glycine + H2O <=> Tetrahydrofolate + L-Serine (R00945, EC 2.1.2.1). Catalysed by glycine hydroxymethyltransferase: IDM49_09235.
  D-Glycerate <=> 2-Phospho-D-glycerate. D-Glycerate + ATP <=> 2-Phospho-D-glycerate + ADP (R08572, EC 2.7.1.165). Catalysed by glycerate 2-kinase: IDM49_11190.
  2-Phospho-D-glycerate <=> Phosphoenolpyruvate. 2-Phospho-D-glycerate <=> Phosphoenolpyruvate + H2O (R00658, EC 4.2.1.11). Catalysed by enolase 1/2/3: eno (IDM49_09125).
  trans-Cinnamate <=> cis-3-(3-Carboxyethenyl)-3,5-cyclohexadiene-1,2-diol. trans-Cinnamate + Oxygen + NADH + H+ <=> cis-3-(3-Carboxyethenyl)-3,5-cyclohexadiene-1,2-diol + NAD+ (R06783, EC 1.14.12.19). Catalysed by 3-phenylpropionate/trans-cinnamate dioxygenase ferredoxin reductase component: IDM49_12015.
  5-Carboxy-2-pentenoyl-CoA <=> (3S)-3-Hydroxyadipyl-CoA. 5-Carboxy-2-pentenoyl-CoA + H2O <=> (3S)-3-Hydroxyadipyl-CoA (R06942, EC 4.2.1.17). Catalysed by enoyl-CoA hydratase: IDM49_00990.
  Acetate <=> Acetyl-CoA. ATP + Acetate + CoA <=> AMP + Diphosphate + Acetyl-CoA (R00235, EC 6.2.1.1). Catalysed by acetyl-CoA synthetase: acs (IDM49_02480).
  Formate + Tetrahydrofolate <=> 10-Formyltetrahydrofolate. Tetrahydrofolate + Formate + ATP <=> ADP + Orthophosphate + 10-Formyltetrahydrofolate (R00943, EC 6.3.4.3). Catalysed by formate--tetrahydrofolate ligase: IDM49_06760.
  10-Formyltetrahydrofolate <=> 5,10-Methenyltetrahydrofolate. 5,10-Methenyltetrahydrofolate + H2O <=> 10-Formyltetrahydrofolate + H+ (R01655, EC 3.5.4.9). Catalysed by methylenetetrahydrofolate dehydrogenase (NADP+) / methenyltetrahydrofolate cyclohydrolase: IDM49_09230.
  5,10-Methenyltetrahydrofolate <=> 5,10-Methylenetetrahydrofolate. 5,10-Methylenetetrahydrofolate + NADP+ <=> 5,10-Methenyltetrahydrofolate + NADPH (R01220, EC 1.5.1.5). Catalysed by methylenetetrahydrofolate dehydrogenase (NADP+) / methenyltetrahydrofolate cyclohydrolase: IDM49_09230.
  (2R)-3-Sulfolactate <=> 3-Sulfopyruvate. (2R)-3-Sulfolactate + NAD+ <=> 3-Sulfopyruvate + NADH + H+ (R07136, EC 1.1.1.37). Catalysed by malate dehydrogenase: IDM49_07340.
  L-Aspartate <=> 4-Phospho-L-aspartate. ATP + L-Aspartate <=> ADP + 4-Phospho-L-aspartate (R00480, EC 2.7.2.4). Catalysed by aspartate kinase: IDM49_10180.
  4-Phospho-L-aspartate <=> L-Aspartate 4-semialdehyde. L-Aspartate 4-semialdehyde + Orthophosphate + NADP+ <=> 4-Phospho-L-aspartate + NADPH + H+ (R02291, EC 1.2.1.11). Catalysed by aspartate-semialdehyde dehydrogenase: asd (IDM49_02945).
  Ascorbate <=> L-Ascorbate 6-phosphate. Protein N(pi)-phospho-L-histidine + Ascorbate <=> Protein histidine + L-Ascorbate 6-phosphate (R07671, EC 2.7.1.194). Catalysed by ascorbate PTS system EIIA or EIIAB component: IDM49_07910; ascorbate PTS system EIIC component: IDM49_07905.
  D-Fructose 6-phosphate <=> D-Fructose 1,6-bisphosphate. ATP + D-Fructose 6-phosphate <=> ADP + D-Fructose 1,6-bisphosphate (R00756, EC 2.7.1.11). Catalysed by ATP-dependent phosphofructokinase / diphosphate-dependent phosphofructokinase: IDM49_03000.
  Acetaldehyde <=> Acetate. Acetaldehyde + NADP+ + H2O <=> Acetate + NADPH + H+ (R00711, EC 1.2.1.5). Catalysed by aldehyde dehydrogenase (NAD(P)+): IDM49_07780.
  Pyruvate <=> Phosphoenolpyruvate. ATP + Pyruvate <=> ADP + Phosphoenolpyruvate (R00200, EC 2.7.1.40). Catalysed by pyruvate kinase: pyk (IDM49_06880).
  Pyruvate <=> Acetyl-CoA. Pyruvate + CoA + NAD+ <=> Acetyl-CoA + CO2 + NADH + H+ (R00209, EC 1.2.1.104). Catalysed by pyruvate dehydrogenase E1 component: aceE (IDM49_05200); dihydrolipoyl dehydrogenase: lpdA (IDM49_07375); pyruvate dehydrogenase E2 component (dihydrolipoyllysine-residue acetyltransferase): sucB (IDM49_07380).
  Pyruvate <=> Acetyl-CoA. Acetyl-CoA + Formate <=> CoA + Pyruvate (R00212, EC 2.3.1.54). Catalysed by formate C-acetyltransferase: pflB (IDM49_08405).
  Succinate semialdehyde <=> Succinate. Succinate semialdehyde + NAD+ + H2O <=> Succinate + NADH + H+ (R00713, EC 1.2.1.16). Catalysed by succinate-semialdehyde dehydrogenase / glutarate-semialdehyde dehydrogenase: IDM49_01265, IDM49_07110, IDM49_10510.
  Succinate semialdehyde <=> Succinate. Succinate semialdehyde + NADP+ + H2O <=> Succinate + NADPH + H+ (R00714, EC 1.2.1.16, 1.2.1.79). Catalysed by succinate-semialdehyde dehydrogenase / glutarate-semialdehyde dehydrogenase: IDM49_01265, IDM49_07110, IDM49_10510.
  Oxaloacetate <=> Phosphoenolpyruvate. GTP + Oxaloacetate <=> GDP + Phosphoenolpyruvate + CO2 (R00431, EC 4.1.1.32). Catalysed by phosphoenolpyruvate carboxykinase (GTP): IDM49_09900.
  Oxaloacetate <=> Phosphoenolpyruvate. ITP + Oxaloacetate <=> IDP + Phosphoenolpyruvate + CO2 (R00726, EC 4.1.1.32). Catalysed by phosphoenolpyruvate carboxykinase (GTP): IDM49_09900.
  L-Glutamate <=> L-Glutamine. 2 L-Glutamate + NADP+ <=> L-Glutamine + 2-Oxoglutarate + NADPH + H+ (R00114, EC 1.4.1.13). Catalysed by glutamate synthase (NADPH) large chain: gltB; glutamate synthase (NADPH) small chain: IDM49_06890.
  L-Glutamate <=> 2-Oxoglutarate. L-Glutamate + NAD+ + H2O <=> 2-Oxoglutarate + Ammonia + NADH + H+ (R00243, EC 1.4.1.2). Catalysed by glutamate dehydrogenase: IDM49_00515.
  2-Oxoglutarate <=> Succinyl-CoA. 2-Oxoglutarate + CoA + NAD+ <=> Succinyl-CoA + CO2 + NADH + H+ (R08549, EC 1.2.1.105). Catalysed by dihydrolipoyl dehydrogenase: lpdA; multifunctional 2-oxoglutarate metabolism enzyme: IDM49_04505.
  L-Glutamate <=> L-Glutamyl-tRNA(Glu). tRNA(Glu) + L-Glutamate + ATP <=> L-Glutamyl-tRNA(Glu) + Diphosphate + AMP (R05578, EC 6.1.1.17). Catalysed by glutamyl-tRNA synthetase: gluQRS (IDM49_02735), IDM49_04910.
  L-Glutamyl-tRNA(Glu) <=> (S)-4-Amino-5-oxopentanoate. L-Glutamyl-tRNA(Glu) + NADPH + H+ <=> (S)-4-Amino-5-oxopentanoate + tRNA(Glu) + NADP+ (R04109, EC 1.2.1.70). Catalysed by glutamyl-tRNA reductase: IDM49_04090.
  (S)-4-Amino-5-oxopentanoate <=> 5-Aminolevulinate. 5-Aminolevulinate <=> (S)-4-Amino-5-oxopentanoate (R02272, EC 5.4.3.8). Catalysed by glutamate-1-semialdehyde 2,1-aminomutase: hemL (IDM49_04130).
  5-Aminolevulinate <=> Porphobilinogen. 2 5-Aminolevulinate <=> Porphobilinogen + 2 H2O (R00036, EC 4.2.1.24). Catalysed by porphobilinogen synthase: hemB (IDM49_04125).
  Porphobilinogen <=> Hydroxymethylbilane. 4 Porphobilinogen + H2O <=> Hydroxymethylbilane + 4 Ammonia (R00084, EC 2.5.1.61). Catalysed by hydroxymethylbilane synthase: hemC (IDM49_04115).
  Hydroxymethylbilane <=> Uroporphyrinogen III. Hydroxymethylbilane <=> Uroporphyrinogen III + H2O (R03165, EC 4.2.1.75). Catalysed by uroporphyrinogen-III synthase: IDM49_04120, IDM49_11160.
  Uroporphyrinogen III <=> Precorrin 2. 2 S-Adenosyl-L-methionine + Uroporphyrinogen III <=> 2 S-Adenosyl-L-homocysteine + Precorrin 2 (R03194, EC 2.1.1.107). Catalysed by uroporphyrin-III C-methyltransferase: cobA (IDM49_05430).
  3-Phospho-D-glycerate <=> 3-Phosphonooxypyruvate. 3-Phospho-D-glycerate + NAD+ <=> 3-Phosphonooxypyruvate + NADH + H+ (R01513, EC 1.1.1.95). Catalysed by D-3-phosphoglycerate dehydrogenase / 2-oxoglutarate reductase: IDM49_04875.
  D-Fructose 6-phosphate <=> D-Fructose 1,6-bisphosphate. Diphosphate + D-Fructose 6-phosphate <=> Orthophosphate + D-Fructose 1,6-bisphosphate (R00764, EC 2.7.1.90). Catalysed by ATP-dependent phosphofructokinase / diphosphate-dependent phosphofructokinase: IDM49_03000.
  D-Ribose 5-phosphate <=> 5-Phospho-alpha-D-ribose 1-diphosphate. ATP + D-Ribose 5-phosphate <=> AMP + 5-Phospho-alpha-D-ribose 1-diphosphate (R01049, EC 2.7.6.1). Catalysed by ribose-phosphate pyrophosphokinase: IDM49_08900.
  L-Serine <=> O-Acetyl-L-serine. L-Serine + Acetyl-CoA <=> O-Acetyl-L-serine + CoA (R00586, EC 2.3.1.30). Catalysed by serine O-acetyltransferase: cysE (IDM49_05250).
  Hydrogen sulfide + O-Acetyl-L-serine <=> Acetate + L-Cysteine. O-Acetyl-L-serine + Hydrogen sulfide <=> L-Cysteine + Acetate (R00897, EC 2.5.1.47). Catalysed by cysteine synthase: cysK (IDM49_05255).
  L-Serine <=> 5,10-Methylenetetrahydromethanopterin. L-Serine + 5,6,7,8-Tetrahydromethanopterin <=> 5,10-Methylenetetrahydromethanopterin + Glycine + H2O (R09099, EC 2.1.2.1). Catalysed by glycine hydroxymethyltransferase: IDM49_09235.
  2-Phospho-D-glycerate <=> 3-Phospho-D-glycerate (R01518, EC 5.4.2.11). Catalysed by 2,3-bisphosphoglycerate-dependent phosphoglycerate mutase: IDM49_09790.
  alpha-D-Glucose 6-phosphate <=> beta-D-Fructose 6-phosphate (R02740, EC 5.3.1.9). Catalysed by glucose-6-phosphate isomerase: pgi.
  3-Fumarylpyruvate <=> Fumarate + Pyruvate. 3-Fumarylpyruvate + H2O <=> Fumarate + Pyruvate (R01085, EC 3.7.1.5). Catalysed by acylpyruvate hydrolase: IDM49_05910.
  2,3-Dihydroxytoluene <=> 2-Hydroxy-6-keto-2,4-heptadienoate. 2,3-Dihydroxytoluene + Oxygen <=> 2-Hydroxy-6-keto-2,4-heptadienoate (R04089, EC 1.13.11.2). Catalysed by catechol 2,3-dioxygenase: IDM49_03890.
  Formaldehyde <=> Formate. Formaldehyde + NAD+ + H2O <=> Formate + NADH + H+ (R00604, EC 1.2.1.46). Catalysed by glutathione-independent formaldehyde dehydrogenase: IDM49_02230, IDM49_11535.
  D-Gluconic acid <=> 6-Phospho-D-gluconate. ATP + D-Gluconic acid <=> ADP + 6-Phospho-D-gluconate (R01737, EC 2.7.1.12). Catalysed by gluconokinase: IDM49_00455.
  L-Aspartate 4-semialdehyde <=> (2S,4S)-4-Hydroxy-2,3,4,5-tetrahydrodipicolinate. L-Aspartate 4-semialdehyde + Pyruvate <=> (2S,4S)-4-Hydroxy-2,3,4,5-tetrahydrodipicolinate + H2O (R10147, EC 4.3.3.7). Catalysed by 4-hydroxy-tetrahydrodipicolinate synthase: dapA (IDM49_08250).
  Urea <=> HCO3- + Ammonia. Urea + 2 H2O <=> HCO3- + 2 Ammonia (R13420, EC 3.5.1.5). Catalysed by urease subunit alpha: ureC (IDM49_01095); urease subunit beta: IDM49_01090; urease subunit gamma: IDM49_01085.
  Ammonia <=> L-Glutamine. ATP + L-Glutamate + Ammonia <=> ADP + Orthophosphate + L-Glutamine (R00253, EC 6.3.1.2). Catalysed by glutamine synthetase: glnA (IDM49_07415), glnA (IDM49_07430).
  Acrylic acid <=> Acrylamide. Acrylic acid + Ammonia <=> Acrylamide + H2O (R05551, EC 3.5.1.4). Catalysed by amidase: IDM49_07915.
  O-Succinyl-L-homoserine + Hydrogen sulfide <=> L-Homocysteine + Succinate (R01288, EC 2.5.1.48). Catalysed by cystathionine gamma-synthase: IDM49_09800.
  Thiosulfate <=> Sulfite. Thiosulfate + Cyanide ion <=> Sulfite + Thiocyanate (R01931, EC 2.8.1.1). Catalysed by thiosulfate/3-mercaptopyruvate sulfurtransferase: IDM49_01730.
  Carbamoyl phosphate <=> Ammonia + CO2. ATP + Ammonia + HCO3- <=> ADP + Carbamoyl phosphate + H2O (R00150, EC 2.7.2.2). Catalysed by carbamate kinase: arcC (IDM49_08490).
  D-Glucose 1-phosphate <=> UDP-glucose. UTP + D-Glucose 1-phosphate <=> Diphosphate + UDP-glucose (R00289, EC 2.7.7.9). Catalysed by UTP--glucose-1-phosphate uridylyltransferase: galU (IDM49_03620).
  O-Phospho-L-serine <=> L-Serine. O-Phospho-L-serine + H2O <=> L-Serine + Orthophosphate (R00582, EC 3.1.3.3). Catalysed by phosphoserine phosphatase: serB (IDM49_06510).
  (R)-Lactate <=> Pyruvate. (R)-Lactate + NAD+ <=> Pyruvate + NADH + H+ (R00704, EC 1.1.1.28). Catalysed by D-lactate dehydrogenase (quinone): dld (IDM49_02425).
  Ethanol <=> Acetaldehyde. Ethanol + NADP+ <=> Acetaldehyde + NADPH + H+ (R00746, EC 1.1.1.2). Catalysed by alcohol dehydrogenase (NADP+): IDM49_09480.
  D-Fructose 1-phosphate <=> Glycerone phosphate. D-Fructose 1-phosphate <=> Glycerone phosphate + D-Glyceraldehyde (R02568, EC 4.1.2.13). Catalysed by fructose-bisphosphate aldolase, class II: fbaA.
  alpha-D-Glucose <=> beta-D-Glucose (R01602, EC 5.1.3.3). Catalysed by aldose 1-epimerase: IDM49_11075.
  beta-D-Glucose <=> beta-D-Glucose 6-phosphate. Polyphosphate + beta-D-Glucose <=> Polyphosphate + beta-D-Glucose 6-phosphate (R02187, EC 2.7.1.63). Catalysed by polyphosphate glucokinase: IDM49_07450.
  alpha-D-Glucose <=> alpha-D-Glucose 6-phosphate. Polyphosphate + alpha-D-Glucose <=> Polyphosphate + alpha-D-Glucose 6-phosphate (R02189, EC 2.7.1.63). Catalysed by polyphosphate glucokinase: IDM49_07450.
  D-Glucose 1-phosphate <=> alpha-D-Glucose 6-phosphate (R00959, EC 5.4.2.2). Catalysed by phosphoglucomutase: IDM49_01260.
  Benzoyl phosphate <=> Benzoate. Benzoyl phosphate + H2O <=> Benzoate + Orthophosphate (R01421, EC 3.6.1.7). Catalysed by acylphosphatase: IDM49_01840.
  L-Homoserine <=> O-Phospho-L-homoserine. ATP + L-Homoserine <=> ADP + O-Phospho-L-homoserine (R01771, EC 2.7.1.39). Catalysed by homoserine kinase: IDM49_04590.
  O-Phospho-L-homoserine <=> L-Threonine. O-Phospho-L-homoserine + H2O <=> L-Threonine + Orthophosphate (R01466, EC 4.2.3.1). Catalysed by threonine synthase: IDM49_04585.
  L-Homoserine <=> L-Aspartate 4-semialdehyde. L-Homoserine + NAD+ <=> L-Aspartate 4-semialdehyde + NADH + H+ (R01773, EC 1.1.1.3). Catalysed by homoserine dehydrogenase: IDM49_04580.
  L-Homoserine <=> L-Aspartate 4-semialdehyde. L-Homoserine + NADP+ <=> L-Aspartate 4-semialdehyde + NADPH + H+ (R01775, EC 1.1.1.3). Catalysed by homoserine dehydrogenase: IDM49_04580.
  L-Homoserine <=> O-Succinyl-L-homoserine. Succinyl-CoA + L-Homoserine <=> CoA + O-Succinyl-L-homoserine (R01777, EC 2.3.1.46). Catalysed by homoserine O-acetyltransferase/O-succinyltransferase: IDM49_08585.
  (S)-Lactate <=> Pyruvate. (S)-Lactate + NAD+ <=> Pyruvate + NADH + H+ (R00703, EC 1.1.1.27). Catalysed by L-lactate dehydrogenase: IDM49_06470.
  N-Succinyl-LL-2,6-diaminoheptanedioate <=> LL-2,6-Diaminoheptanedioate. N-Succinyl-LL-2,6-diaminoheptanedioate + H2O <=> Succinate + LL-2,6-Diaminoheptanedioate (R02734, EC 3.5.1.18). Catalysed by succinyl-diaminopimelate desuccinylase: IDM49_03990.
  LL-2,6-Diaminoheptanedioate <=> meso-2,6-Diaminoheptanedioate (R02735, EC 5.1.1.7). Catalysed by diaminopimelate epimerase: IDM49_08185.
  meso-2,6-Diaminoheptanedioate <=> L-Lysine. meso-2,6-Diaminoheptanedioate <=> L-Lysine + CO2 (R00451, EC 4.1.1.20). Catalysed by diaminopimelate decarboxylase: IDM49_01440, lysA (IDM49_04575).
  D-Fructose <=> D-Fructose 1-phosphate. Protein N(pi)-phospho-L-histidine + D-Fructose <=> Protein histidine + D-Fructose 1-phosphate (R03232, EC 2.7.1.202). Catalysed by fructose PTS system EIIBC or EIIC component: IDM49_02010.
  2-Carboxy-2,5-dihydro-5-oxofuran-2-acetate <=> 2-Oxo-2,3-dihydrofuran-5-acetate. 2-Carboxy-2,5-dihydro-5-oxofuran-2-acetate <=> 2-Oxo-2,3-dihydrofuran-5-acetate + CO2 (R03470, EC 4.1.1.44). Catalysed by 4-carboxymuconolactone decarboxylase: IDM49_07820.
  D-Allose 6-phosphate <=> D-Allulose 6-phosphate (R09030, EC 5.3.1.6). Catalysed by ribose 5-phosphate isomerase B: IDM49_05345.
  (2E)-5-Methylhexa-2,4-dienoyl-CoA <=> 3-Hydroxy-5-methylhex-4-enoyl-CoA. (2E)-5-Methylhexa-2,4-dienoyl-CoA + H2O <=> 3-Hydroxy-5-methylhex-4-enoyl-CoA (R08093, EC 4.2.1.17). Catalysed by enoyl-CoA hydratase: IDM49_00990.
  O-Phospho-L-serine <=> 3-Phosphonooxypyruvate. O-Phospho-L-serine + 2-Oxoglutarate <=> 3-Phosphonooxypyruvate + L-Glutamate (R04173, EC 2.6.1.52). Catalysed by phosphoserine aminotransferase: IDM49_02150.
  2,3,4,5-Tetrahydrodipicolinate <=> (2S,4S)-4-Hydroxy-2,3,4,5-tetrahydrodipicolinate. 2,3,4,5-Tetrahydrodipicolinate + NAD+ + H2O <=> (2S,4S)-4-Hydroxy-2,3,4,5-tetrahydrodipicolinate + NADH + H+ (R04198, EC 1.17.1.8). Catalysed by 4-hydroxy-tetrahydrodipicolinate reductase: IDM49_08260.
  2,3,4,5-Tetrahydrodipicolinate <=> (2S,4S)-4-Hydroxy-2,3,4,5-tetrahydrodipicolinate. 2,3,4,5-Tetrahydrodipicolinate + NADP+ + H2O <=> (2S,4S)-4-Hydroxy-2,3,4,5-tetrahydrodipicolinate + NADPH + H+ (R04199, EC 1.17.1.8). Catalysed by 4-hydroxy-tetrahydrodipicolinate reductase: IDM49_08260.
  2,3,4,5-Tetrahydrodipicolinate <=> N-Succinyl-2-L-amino-6-oxoheptanedioate. Succinyl-CoA + 2,3,4,5-Tetrahydrodipicolinate + H2O <=> CoA + N-Succinyl-2-L-amino-6-oxoheptanedioate (R04365, EC 2.3.1.117). Catalysed by 2,3,4,5-tetrahydropyridine-2,6-dicarboxylate N-succinyltransferase: dapD (IDM49_03985).
  N-Succinyl-LL-2,6-diaminoheptanedioate <=> N-Succinyl-2-L-amino-6-oxoheptanedioate. N-Succinyl-LL-2,6-diaminoheptanedioate + 2-Oxoglutarate <=> N-Succinyl-2-L-amino-6-oxoheptanedioate + L-Glutamate (R04475, EC 2.6.1.17). Catalysed by acetylornithine/N-succinyldiaminopimelate aminotransferase: IDM49_08005; N-succinyldiaminopimelate aminotransferase: IDM49_05010.
  3-Sulfocatechol <=> 2-Hydroxymuconate. 3-Sulfocatechol + Oxygen + H2O <=> 2-Hydroxymuconate + Sulfite (R07795, EC 1.13.11.2). Catalysed by catechol 2,3-dioxygenase: IDM49_03890.
  3-Vinylcatechol <=> 2-Hydroxy-6-oxoocta-2,4,7-trienoate. 3-Vinylcatechol + Oxygen <=> 2-Hydroxy-6-oxoocta-2,4,7-trienoate (R05404, EC 1.13.11.2). Catalysed by catechol 2,3-dioxygenase: IDM49_03890.
  Phenylacetaldehyde <=> Phenylacetic acid. Phenylacetaldehyde + NAD+ + H2O <=> Phenylacetic acid + NADH + H+ (R02536, EC 1.2.1.5). Catalysed by aldehyde dehydrogenase (NAD(P)+): IDM49_07780.
  Phenylacetaldehyde <=> Phenylacetic acid. Phenylacetaldehyde + NADP+ + H2O <=> Phenylacetic acid + NADPH + H+ (R02537, EC 1.2.1.5). Catalysed by aldehyde dehydrogenase (NAD(P)+): IDM49_07780.
  Phenylpropanoate <=> cis-3-(Carboxy-ethyl)-3,5-cyclo-hexadiene-1,2-diol. Phenylpropanoate + Oxygen + NADH + H+ <=> cis-3-(Carboxy-ethyl)-3,5-cyclo-hexadiene-1,2-diol + NAD+ (R06782, EC 1.14.12.19). Catalysed by 3-phenylpropionate/trans-cinnamate dioxygenase ferredoxin reductase component: IDM49_12015.
  4-Chlorocatechol <=> 5-Chloro-2-hydroxymuconic semialdehyde. 4-Chlorocatechol + Oxygen <=> 5-Chloro-2-hydroxymuconic semialdehyde (R05406, EC 1.13.11.2). Catalysed by catechol 2,3-dioxygenase: IDM49_03890.
  2-Phenylacetamide <=> Phenylacetic acid. 2-Phenylacetamide + H2O <=> Phenylacetic acid + Ammonia (R02540, EC 3.5.1.4). Catalysed by amidase: IDM49_07915.
  Benzamide <=> Benzoate. Benzamide + H2O <=> Benzoate + Ammonia (R05590, EC 3.5.1.4). Catalysed by amidase: IDM49_07915.
  Trinitrotoluene <=> 4-Hydroxylamino-2,6-dinitrotoluene. Trinitrotoluene + 2 NADPH + 2 H+ <=> 4-Hydroxylamino-2,6-dinitrotoluene + 2 NADP+ + H2O (R08014, EC 1.-.-.-). Catalysed by N-ethylmaleimide reductase: IDM49_02235.
  Trinitrotoluene <=> 4-Hydroxylamino-2,6-dinitrotoluene. Trinitrotoluene + 2 NADH + 2 H+ <=> 4-Hydroxylamino-2,6-dinitrotoluene + 2 NAD+ + H2O (R08017, EC 1.-.-.-). Catalysed by N-ethylmaleimide reductase: IDM49_02235.
  Trinitrotoluene <=> 2-Hydroxylamino-4,6-dinitrotoluene. Trinitrotoluene + 2 NADH + 2 H+ <=> 2-Hydroxylamino-4,6-dinitrotoluene + 2 NAD+ + H2O (R08042, EC 1.-.-.-). Catalysed by N-ethylmaleimide reductase: IDM49_02235.
  Methanesulfonic acid <=> Sulfite. Methanesulfonic acid + Reduced FMN + Oxygen <=> FMN + Sulfite + H2O + Formaldehyde (R10206, EC 1.14.14.34, 1.14.14.5). Catalysed by FMN reductase: IDM49_00340, IDM49_01445.

[Other genes on the map]
  IDM49_09910: (2Fe-2S)-binding protein [K04755]

[Modules complete in this genome]
  Pentose phosphate pathway (Pentose phosphate cycle) (M00004)
  Pentose phosphate pathway, oxidative phase, glucose-6P => ribulose-5P (M00006)
  Pentose phosphate pathway, non-oxidative phase, fructose-6P => ribose-5P (M00007)
  Dissimilatory nitrate reduction, nitrate => ammonia (M00530)
  Phosphate acetyltransferase-acetate kinase pathway, acetyl-CoA => acetate (M00579)

[Related pathways]
  Glycolysis / Gluconeogenesis; Citrate cycle (TCA cycle); Pentose phosphate pathway; Fructose and mannose metabolism; Purine metabolism; Glycine, serine and threonine metabolism; Lysine biosynthesis; Lysine degradation; Tyrosine metabolism; Phenylalanine metabolism; Benzoate degradation; Pyruvate metabolism; Xylene degradation; Aminobenzoate degradation; Glyoxylate and dicarboxylate metabolism; Nitrotoluene degradation; Styrene degradation; Methane metabolism; Carbon fixation by Calvin cycle; Other carbon fixation pathways; Vitamin B6 metabolism; Nicotinate and nicotinamide metabolism; Pinene, camphor and geraniol degradation; Nitrogen metabolism; Sulfur metabolism
